ABA precursors in an organism or community that the file does not name
Subsystem of Model Exported from COBRA Toolbox (emilpaulitz/PCM), a genome-scale metabolic model of an organism or community that the file does not name. It holds 10 reactions and 3 genes.

1. violaxanthin-neoxanthin isomerase (epoxide-opening) (R06948), EC 5.3.99.9
   Violaxanthin + 0.44804 prot_standard -> neoxanthin  (chloroplast)

2. violaxanthin-neoxanthin isomerase (epoxide-opening) (reversible) (R06948_REV), EC 5.3.99.9
   neoxanthin + 0.44804 prot_standard -> Violaxanthin  (chloroplast)

3. rxn04758 (R06949_EXP_1), EC 1.14.15.24
   neoxanthin + 8.47593 prot_G01076 -> 9'-cis-Neoxanthin  (chloroplast)
   Genes: ATBla_1_4G32560

4. R06949 (reversible) (R06949_REV_EXP_1), EC 1.14.15.24
   9'-cis-Neoxanthin + 8.47593 prot_G01076 -> neoxanthin  (chloroplast)
   Genes: ATBla_1_4G32560

5. rxn04758 (R06949_EXP_2), EC 1.14.15.24
   neoxanthin + 0.335409 prot_G01412 -> 9'-cis-Neoxanthin  (chloroplast)
   Genes: ATBla_1_5G51340

6. R06949 (reversible) (R06949_REV_EXP_2), EC 1.14.15.24
   9'-cis-Neoxanthin + 0.335409 prot_G01412 -> neoxanthin  (chloroplast)
   Genes: ATBla_1_5G51340

7. 9'-cis-Neoxanthin:9-cis-epoxycarotenoid dioxygenase (R06952), EC 1.13.11.51
   O2, oxygen + 9'-cis-Neoxanthin + 0.677091 prot_G00686 -> Xanthoxin + C25-Allenic-apo-aldehyde  (chloroplast)
   Genes: ATBla_1_3G23530

8. 9'-cis-Neoxanthin:9-cis-epoxycarotenoid dioxygenase (reversible) (R06952_REV), EC 1.13.11.51
   Xanthoxin + C25-Allenic-apo-aldehyde + 0.447589 prot_G00686 -> O2, oxygen + 9'-cis-Neoxanthin  (chloroplast)
   Genes: ATBla_1_3G23530

9. Xanthoxin transporter, precursor for ABA production (Tr_xanth)
   Xanthoxin [chloroplast] -> Xanthoxin [cytosol]
   Note: 10.1073/pnas.2502160122

Boundary reactions, chloroplast, leaves the system: C25-Allenic-apo-aldehyde.